KBase model GCF_000022525.1: Nitrogen metabolism
Organism: Neorickettsia risticii str. Illinois
3 reactions.
The model file names no subsystems; reactions are grouped by the subsystem or pathway that their identifiers have in BiGG, VMH, KEGG or MetaCyc, so a group may be only a fragment of its pathway.

reaction | equation | compartment | EC | gene rule | PMID
rxn05893_c0: Ammonia:ferredoxin oxidoreductase | 2 H2O + NH3 + 6 Oxidizedferredoxin → 8 H+ + Nitrite + 6 Reducedferredoxin | cytosol | 1.7.7.1 | - | -
rxn00567_c0: nitric-oxide:ferricytochrome-c oxidoreductase | 2 H+ + Nitrite + Cytochrome c2+ → H2O + Cytochrome c3+ + NO | cytosol | 1.7.2.1 | - | -
rxn00102_c0: carbonate hydro-lyase (carbon-dioxide-forming) | H2O + CO2 → H+ + H2CO3 | cytosol | 4.2.1.1 | - | -